A KEGG organism pathway
Organism: Mannheimia haemolytica 89010807N lktA- (Prokaryotes > Bacteria > other Gammaproteobacteria > Mannheimia) (part 2 of 2)
The steps and any description are KEGG's general ones. This genome's genes are matched to them by orthology.

Further reactions
Anthraniloyl-CoA <=> 2-Methylquinolin-4-ol. Anthraniloyl-CoA + 2 Malonyl-CoA <=> 2-Methylquinolin-4-ol + 3 CO2 + 3 CoA (R12049, EC 2.3.1.-). Catalysed by acyl carrier protein: VK67_02035.
Indoleglycerol phosphate <=> Indole. Indoleglycerol phosphate <=> Indole + D-Glyceraldehyde 3-phosphate (R02340, EC 4.2.1.20). Catalysed by tryptophan synthase alpha chain: VK67_05585; tryptophan synthase beta chain: VK67_05580.
L-Methionine <=> S-Adenosyl-L-methionine. Orthophosphate + Diphosphate + S-Adenosyl-L-methionine <=> ATP + L-Methionine + H2O (R00177, EC 2.5.1.6). Catalysed by S-adenosylmethionine synthetase: VK67_10125.
dTDP-glucose <=> dTDP-4-oxo-6-deoxy-D-glucose. dTDP-glucose <=> dTDP-4-oxo-6-deoxy-D-glucose + H2O (R06513, EC 4.2.1.46). Catalysed by dTDP-glucose 4,6-dehydratase: VK67_11715.
L-Arogenate <=> L-Phenylalanine. L-Arogenate <=> L-Phenylalanine + H2O + CO2 (R00691, EC 4.2.1.51). Catalysed by chorismate mutase / prephenate dehydratase: pheA.
L-Glutamate + L-Cysteine => gamma-L-Glutamyl-L-cysteine. ATP + L-Glutamate + L-Cysteine <=> ADP + Orthophosphate + gamma-L-Glutamyl-L-cysteine (R00894, EC 6.3.2.2). Catalysed by glutamate---cysteine ligase: VK67_02105.
trans,trans-Farnesyl diphosphate <=> di-trans,poly-cis-Undecaprenyl diphosphate. trans,trans-Farnesyl diphosphate + 8 Isopentenyl diphosphate <=> di-trans,poly-cis-Undecaprenyl diphosphate + 8 Diphosphate (R06447, EC 2.5.1.31). Catalysed by undecaprenyl diphosphate synthase: VK67_08685.
trans,trans-Farnesyl diphosphate <=> all-trans-Octaprenyl diphosphate. trans,trans-Farnesyl diphosphate + 5 Isopentenyl diphosphate <=> all-trans-Octaprenyl diphosphate + 5 Diphosphate (R09248, EC 2.5.1.90). Catalysed by octaprenyl-diphosphate synthase: VK67_01855.
Acyl-carrier protein + Malonyl-CoA <=> Malonyl-[acyl-carrier protein]. Malonyl-CoA + Acyl-carrier protein <=> CoA + Malonyl-[acyl-carrier protein] (R01626, EC 2.3.1.39). Catalysed by [acyl-carrier-protein] S-malonyltransferase: VK67_01845.
Acetyl-CoA <=> Malonyl-CoA. ATP + Acetyl-CoA + HCO3- <=> ADP + Orthophosphate + Malonyl-CoA (R00742, EC 6.4.1.2). Catalysed by acetyl-CoA carboxylase, biotin carboxylase subunit: VK67_12800; acetyl-CoA carboxylase carboxyl transferase subunit alpha: VK67_00995; acetyl-CoA carboxylase carboxyl transferase subunit beta: VK67_06925; acetyl-CoA carboxylase biotin carboxyl carrier protein: VK67_12795.
Malonyl-CoA <=> Dodecanoyl-[acyl-carrier protein]. Malonyl-CoA + Acetyl-CoA <=> Dodecanoyl-[acyl-carrier protein] (R11671). Catalysed by 3-oxoacyl-[acyl-carrier protein] reductase: fabG (VK67_01120), fabG (VK67_01835); enoyl-[acyl-carrier protein] reductase I: VK67_06455; [acyl-carrier-protein] S-malonyltransferase: VK67_01845.
L-Aspartate <=> Oxaloacetate. L-Aspartate + 2-Oxoglutarate <=> Oxaloacetate + L-Glutamate (R00355, EC 2.6.1.1). Catalysed by aspartate aminotransferase: VK67_06935.
Oxaloacetate <=> Phosphoenolpyruvate. ATP + Oxaloacetate <=> ADP + Phosphoenolpyruvate + CO2 (R00341, EC 4.1.1.49). Catalysed by phosphoenolpyruvate carboxykinase (ATP): VK67_08670.
Phosphoenolpyruvate + Glycerone <=> Pyruvate + Glycerone phosphate (R01012, EC 2.7.1.121). Catalysed by phosphoenolpyruvate---glycerone phosphotransferase subunit DhaK: VK67_03530.
Pyruvate <=> Phosphoenolpyruvate. ATP + Pyruvate <=> ADP + Phosphoenolpyruvate (R00200, EC 2.7.1.40). Catalysed by pyruvate kinase: VK67_03630.
Pyruvate <=> Acetyl-CoA. Pyruvate + CoA + NAD+ <=> Acetyl-CoA + CO2 + NADH + H+ (R00209, EC 1.2.1.104). Catalysed by pyruvate dehydrogenase E1 component: aceE (VK67_07845); dihydrolipoyl dehydrogenase: VK67_07835; pyruvate dehydrogenase E2 component (dihydrolipoyllysine-residue acetyltransferase): aceF (VK67_07840).
4-Coumarate <=> 4-Hydroxystyrene. 4-Coumarate <=> 4-Hydroxystyrene + CO2 (R02952, EC 4.1.1.102). Catalysed by flavin prenyltransferase: VK67_07585.
L-Tyrosine <=> 3-(4-Hydroxyphenyl)pyruvate. L-Tyrosine + 2-Oxoglutarate <=> 3-(4-Hydroxyphenyl)pyruvate + L-Glutamate (R00734, EC 2.6.1.1, 2.6.1.9). Catalysed by aspartate aminotransferase: VK67_06935; histidinol-phosphate aminotransferase: VK67_02310, VK67_07785.
Dimethylallyl diphosphate <=> tRNA containing 6-isopentenyladenosine. Dimethylallyl diphosphate + tRNA adenine <=> Diphosphate + tRNA containing 6-isopentenyladenosine (R01122, EC 2.5.1.75). Catalysed by tRNA dimethylallyltransferase: VK67_01790.
Dimethylallyl diphosphate <=> 1-Hydroxy-2-methyl-2-butenyl 4-diphosphate. Dimethylallyl diphosphate + 2 Oxidized ferredoxin + H2O <=> 1-Hydroxy-2-methyl-2-butenyl 4-diphosphate + 2 Reduced ferredoxin + 2 H+ (R08210, EC 1.17.7.4). Catalysed by 4-hydroxy-3-methylbut-2-en-1-yl diphosphate reductase: ispH.
Menaquinone <=> Menaquinol. Menaquinone + H+ + NADH <=> Menaquinol + NAD+ (R02964, EC 1.6.5.2). Catalysed by NAD(P)H dehydrogenase (quinone): VK67_12190.
Phylloquinol <=> Phylloquinone. Phylloquinone + NADH + H+ <=> Phylloquinol + NAD+ (R03816, EC 1.6.5.2). Catalysed by NAD(P)H dehydrogenase (quinone): VK67_12190.
L-Valine <=> 3-Methyl-2-oxobutanoic acid. L-Valine + Pyruvate <=> 3-Methyl-2-oxobutanoic acid + L-Alanine (R01215, EC 2.6.1.66). Catalysed by alanine-synthesizing transaminase: VK67_03985.
2-Oxoglutarate <=> Succinyl-CoA. 2-Oxoglutarate + CoA + NAD+ <=> Succinyl-CoA + CO2 + NADH + H+ (R08549, EC 1.2.1.105). Catalysed by 2-oxoglutarate dehydrogenase E1 component: VK67_06070; dihydrolipoyl dehydrogenase: VK67_07835; 2-oxoglutarate dehydrogenase E2 component (dihydrolipoamide succinyltransferase): VK67_06065.
L-Glutamate <=> L-Glutamyl 5-phosphate. ATP + L-Glutamate <=> ADP + L-Glutamyl 5-phosphate (R00239, EC 2.7.2.11). Catalysed by glutamate 5-kinase: VK67_08855, VK67_09130.
L-Glutamate <=> N-Acetyl-L-glutamate. Acetyl-CoA + L-Glutamate <=> CoA + N-Acetyl-L-glutamate (R00259, EC 2.3.1.1). Catalysed by amino-acid N-acetyltransferase: VK67_07165.
N-Acetyl-L-glutamate <=> N-Acetyl-L-glutamate 5-phosphate. ATP + N-Acetyl-L-glutamate <=> ADP + N-Acetyl-L-glutamate 5-phosphate (R02649, EC 2.7.2.8). Catalysed by acetylglutamate kinase: VK67_04110.
L-Glutamate + L-Aspartate 4-semialdehyde <=> 2-Oxoglutarate + L-2,4-Diaminobutanoate (R06977, EC 2.6.1.76). Catalysed by diaminobutyrate-2-oxoglutarate transaminase: VK67_12205.
Links L-2,4-Diaminobutanoate and 1,3-Diaminopropane. L-2,4-Diaminobutanoate <=> 1,3-Diaminopropane + CO2 (R07650, EC 4.1.1.86). Catalysed by L-2,4-diaminobutyrate decarboxylase: VK67_12200.
Uroporphyrinogen I <=> Coproporphyrinogen I. Uroporphyrinogen I <=> Coproporphyrinogen I + 4 CO2 (R04972, EC 4.1.1.37). Catalysed by uroporphyrinogen decarboxylase: hemE.
Heme <=> Biliverdin-IX-delta. Heme + 3 Reduced acceptor + 3 Oxygen <=> Biliverdin-IX-delta + CO + Fe2+ + 3 Acceptor + 3 H2O (R11816, EC 1.14.99.58). Catalysed by heme oxygenase (biliverdin-IX-beta and delta-forming): VK67_11260.
3-Phospho-D-glycerate <=> 3-Phospho-D-glyceroyl phosphate. ATP + 3-Phospho-D-glycerate <=> ADP + 3-Phospho-D-glyceroyl phosphate (R01512, EC 2.7.2.3). Catalysed by phosphoglycerate kinase: VK67_03800.
3-Phospho-D-glycerate <=> 3-Phosphonooxypyruvate. 3-Phospho-D-glycerate + NAD+ <=> 3-Phosphonooxypyruvate + NADH + H+ (R01513, EC 1.1.1.95). Catalysed by D-3-phosphoglycerate dehydrogenase / 2-oxoglutarate reductase: VK67_11640.
L-Serine <=> Pyruvate. L-Serine <=> Pyruvate + Ammonia (R00220, EC 4.3.1.17, 4.3.1.19). Catalysed by L-serine dehydratase: VK67_09795; threonine dehydratase: VK67_11655.
L-Serine <=> O-Phospho-L-serine. O-Phospho-L-serine + H2O <=> L-Serine + Orthophosphate (R00582, EC 3.1.3.3). Catalysed by phosphoserine phosphatase: VK67_03000.
O-Phospho-L-serine <=> 3-Phosphonooxypyruvate. O-Phospho-L-serine + 2-Oxoglutarate <=> 3-Phosphonooxypyruvate + L-Glutamate (R04173, EC 2.6.1.52). Catalysed by phosphoserine aminotransferase: VK67_07760.
L-Cystathionine <=> L-Homocysteine. L-Cystathionine + H2O <=> L-Homocysteine + Ammonia + Pyruvate (R01286, EC 4.4.1.13). Catalysed by cysteine-S-conjugate beta-lyase: VK67_09685.
L-Homocysteine <=> L-Methionine. 5-Methyltetrahydrofolate + L-Homocysteine <=> Tetrahydrofolate + L-Methionine (R00946, EC 2.1.1.13). Catalysed by 5-methyltetrahydrofolate--homocysteine methyltransferase: VK67_10590.
2-(2'-Methylthio)ethylmalic acid <=> 3-(2'-Methylthio)ethylmalic acid (R08620, EC 4.2.1.170). Catalysed by 3-isopropylmalate/(R)-2-methylmalate dehydratase large subunit: VK67_11280.
2-Oxo-5-methylthiopentanoic acid <=> Homomethionine. 2-Oxo-5-methylthiopentanoic acid + L-Amino acid <=> Homomethionine + 2-Oxo acid (R08622, EC 2.6.1.-). Catalysed by branched-chain amino acid aminotransferase: VK67_03670.
L-Homocysteine <=> L-Methionine. 5-Methyltetrahydropteroyltri-L-glutamate + L-Homocysteine <=> Tetrahydropteroyltri-L-glutamate + L-Methionine (R04405, EC 2.1.1.14). Catalysed by 5-methyltetrahydropteroyltriglutamate--homocysteine methyltransferase: VK67_03205, VK67_09690.
D-Glycerate <=> 2-Phospho-D-glycerate. D-Glycerate + ATP <=> 2-Phospho-D-glycerate + ADP (R08572, EC 2.7.1.165). Catalysed by glycerate 2-kinase: VK67_00920.
2-Phospho-D-glycerate <=> Phosphoenolpyruvate. 2-Phospho-D-glycerate <=> Phosphoenolpyruvate + H2O (R00658, EC 4.2.1.11). Catalysed by enolase 1/2/3: eno (VK67_09965).
2-Phospho-D-glycerate <=> 3-Phospho-D-glycerate (R01518, EC 5.4.2.11). Catalysed by 2,3-bisphosphoglycerate-dependent phosphoglycerate mutase: gpmA (VK67_05100).
Ammonia <=> L-Glutamine. L-Glutamine + H2O <=> L-Glutamate + Ammonia (R00256, EC 6.3.5.5). Catalysed by carbamoyl-phosphate synthase large subunit: carB; carbamoyl-phosphate synthase small subunit: VK67_00170.
L-Proline <=> (S)-1-Pyrroline-5-carboxylate. L-Proline + NAD+ <=> (S)-1-Pyrroline-5-carboxylate + NADH + H+ (R01248, EC 1.5.1.2). Catalysed by pyrroline-5-carboxylate reductase: VK67_02735.
L-Proline <=> (S)-1-Pyrroline-5-carboxylate. L-Proline + NADP+ <=> (S)-1-Pyrroline-5-carboxylate + NADPH + H+ (R01251, EC 1.5.1.2). Catalysed by pyrroline-5-carboxylate reductase: VK67_02735.
L-Proline <=> (S)-1-Pyrroline-5-carboxylate. L-Proline + Quinone <=> (S)-1-Pyrroline-5-carboxylate + Hydroquinone (R01253, EC 1.5.5.2). Catalysed by RHH-type transcriptional regulator, proline utilization regulon repressor / proline dehydrogenase / delta 1-pyrroline-5-carboxylate dehydrogenase: VK67_12370.
ATP + Glycerol <=> ADP + sn-Glycerol 3-phosphate (R00847, EC 2.7.1.30). Catalysed by glycerol kinase: glpK (VK67_13410).
CDP-diacylglycerol <=> Phosphatidylserine. CDP-diacylglycerol + L-Serine <=> CMP + Phosphatidylserine (R01800, EC 2.7.8.8). Catalysed by CDP-diacylglycerol---serine O-phosphatidyltransferase: pssA (VK67_11600).
Phosphatidylserine <=> Phosphatidylethanolamine. Phosphatidylserine <=> Phosphatidylethanolamine + CO2 (R02055, EC 4.1.1.65). Catalysed by phosphatidylserine decarboxylase: VK67_02140, VK67_09145.
Phosphatidate <=> CDP-diacylglycerol. CTP + Phosphatidate <=> Diphosphate + CDP-diacylglycerol (R01799, EC 2.7.7.41). Catalysed by phosphatidate cytidylyltransferase: VK67_08690.
Phosphatidate <=> 1-Acyl-sn-glycerol 3-phosphate. Phosphatidate + CoA <=> 1-Acyl-sn-glycerol 3-phosphate + Acyl-CoA (R02241, EC 2.3.1.51). Catalysed by 1-acyl-sn-glycerol-3-phosphate acyltransferase: VK67_01005.
1,2-Diacyl-sn-glycerol <=> Phosphatidate. ATP + 1,2-Diacyl-sn-glycerol <=> ADP + Phosphatidate (R02240, EC 2.7.1.107). Catalysed by diacylglycerol kinase (ATP): VK67_06805.
ADP <=> ATP. ATP + NDP <=> ADP + Nucleoside triphosphate (R00331, EC 2.7.4.6). Catalysed by nucleoside-diphosphate kinase: VK67_09770.
L-Ornithine <=> L-Glutamate 5-semialdehyde. L-Ornithine + 2-Oxoglutarate <=> L-Glutamate 5-semialdehyde + L-Glutamate (R00667, EC 2.6.1.13). Catalysed by ornithine--oxo-acid transaminase: rocD (VK67_12360).
L-Glutamate 5-semialdehyde <=> L-Glutamyl 5-phosphate. L-Glutamate 5-semialdehyde + Orthophosphate + NADP+ <=> L-Glutamyl 5-phosphate + NADPH + H+ (R03313, EC 1.2.1.41). Catalysed by glutamate-5-semialdehyde dehydrogenase: VK67_01810.
N-Acetyl-L-glutamate 5-semialdehyde <=> N-Acetyl-L-glutamate 5-phosphate. N-Acetyl-L-glutamate 5-semialdehyde + Orthophosphate + NADP+ <=> N-Acetyl-L-glutamate 5-phosphate + NADPH + H+ (R03443, EC 1.2.1.38). Catalysed by N-acetyl-gamma-glutamyl-phosphate reductase: VK67_04105.
sn-Glycerol 3-phosphate <=> Glycerone phosphate. sn-Glycerol 3-phosphate + NAD+ <=> Glycerone phosphate + NADH + H+ (R00842, EC 1.1.1.94). Catalysed by glycerol-3-phosphate dehydrogenase (NAD(P)+): VK67_02205.
sn-Glycerol 3-phosphate <=> Glycerone phosphate. sn-Glycerol 3-phosphate + NADP+ <=> Glycerone phosphate + NADPH + H+ (R00844, EC 1.1.1.94). Catalysed by glycerol-3-phosphate dehydrogenase (NAD(P)+): VK67_02205.
sn-Glycerol 3-phosphate <=> Glycerone phosphate. sn-Glycerol 3-phosphate + FAD <=> Glycerone phosphate + FADH2 (R00848, EC 1.1.5.3). Catalysed by glycerol-3-phosphate dehydrogenase: VK67_00255.
sn-Glycerol 3-phosphate <=> 1-Acyl-sn-glycerol 3-phosphate. sn-Glycerol 3-phosphate + Acyl-CoA <=> 1-Acyl-sn-glycerol 3-phosphate + CoA (R00851, EC 2.3.1.15). Catalysed by glycerol-3-phosphate O-acyltransferase: VK67_09935.
sn-Glycerol 3-phosphate <=> 1-Acyl-sn-glycerol 3-phosphate. Acyl phosphate + sn-Glycerol 3-phosphate <=> 1-Acyl-sn-glycerol 3-phosphate + Orthophosphate (R12241, EC 2.3.1.275). Catalysed by acyl phosphate:glycerol-3-phosphate acyltransferase: VK67_04350.
D-Ribulose 5-phosphate <=> D-Xylulose 5-phosphate (R01529, EC 5.1.3.1). Catalysed by ribulose-phosphate 3-epimerase: VK67_02030.
2-Polyprenyl-6-methoxyphenol <=> 2-Polyprenyl-6-methoxy-1,4-benzoquinone. 2-Polyprenyl-6-methoxyphenol + Oxygen <=> 2-Polyprenyl-6-methoxy-1,4-benzoquinone + H2O (R08773, EC 1.14.13.-). Catalysed by 2-octaprenyl-6-methoxyphenol hydroxylase: VK67_09985.
2-Polyprenyl-6-methoxy-1,4-benzoquinone <=> 2-Polyprenyl-3-methyl-6-methoxy-1,4-benzoquinone. 2-Polyprenyl-6-methoxy-1,4-benzoquinone + S-Adenosyl-L-methionine <=> 2-Polyprenyl-3-methyl-6-methoxy-1,4-benzoquinone + S-Adenosyl-L-homocysteine (R08774). Catalysed by demethylmenaquinone methyltransferase / 2-methoxy-6-polyprenyl-1,4-benzoquinol methylase: ubiE.
2-Polyprenyl-3-methyl-6-methoxy-1,4-benzoquinone <=> 2-Polyprenyl-3-methyl-5-hydroxy-6-methoxy-1,4-benzoquinone. 2-Polyprenyl-3-methyl-6-methoxy-1,4-benzoquinone + Reduced acceptor + Oxygen <=> 2-Polyprenyl-3-methyl-5-hydroxy-6-methoxy-1,4-benzoquinone + Acceptor + H2O (R08775, EC 1.14.13.-). Catalysed by 3-demethoxyubiquinol 3-hydroxylase: ubiF.
D-Fructose 6-phosphate <=> D-Fructose 1,6-bisphosphate. ATP + D-Fructose 6-phosphate <=> ADP + D-Fructose 1,6-bisphosphate (R00756, EC 2.7.1.11). Catalysed by 6-phosphofructokinase 1: VK67_04600.
D-Fructose 1,6-bisphosphate <=> Glycerone phosphate + D-Glyceraldehyde 3-phosphate (R01068, EC 4.1.2.13). Catalysed by fructose-bisphosphate aldolase, class II: VK67_03805.
D-Glyceraldehyde 3-phosphate <=> Glycerone phosphate (R01015, EC 5.3.1.1). Catalysed by triosephosphate isomerase (TIM): VK67_02080.
D-Glyceraldehyde 3-phosphate <=> 3-Phospho-D-glyceroyl phosphate. D-Glyceraldehyde 3-phosphate + Orthophosphate + NAD+ <=> 3-Phospho-D-glyceroyl phosphate + NADH + H+ (R01061, EC 1.2.1.12). Catalysed by glyceraldehyde 3-phosphate dehydrogenase (phosphorylating): VK67_06175.
D-Glyceraldehyde 3-phosphate + D-Fructose 6-phosphate <=> D-Erythrose 4-phosphate + D-Xylulose 5-phosphate. D-Fructose 6-phosphate + D-Glyceraldehyde 3-phosphate <=> D-Erythrose 4-phosphate + D-Xylulose 5-phosphate (R01067, EC 2.2.1.1). Catalysed by transketolase: VK67_09660.
D-Glyceraldehyde 3-phosphate + Sedoheptulose 7-phosphate <=> D-Xylulose 5-phosphate + D-Ribose 5-phosphate. Sedoheptulose 7-phosphate + D-Glyceraldehyde 3-phosphate <=> D-Ribose 5-phosphate + D-Xylulose 5-phosphate (R01641, EC 2.2.1.1). Catalysed by transketolase: VK67_09660.
D-Ribose 5-phosphate <=> 5-Phospho-alpha-D-ribose 1-diphosphate. ATP + D-Ribose 5-phosphate <=> AMP + 5-Phospho-alpha-D-ribose 1-diphosphate (R01049, EC 2.7.6.1). Catalysed by ribose-phosphate pyrophosphokinase: VK67_07855.
D-Ribose 5-phosphate <=> D-Ribulose 5-phosphate (R01056, EC 5.3.1.6). Catalysed by ribose 5-phosphate isomerase A: VK67_11645.
D-Glyceraldehyde 3-phosphate + Sedoheptulose 7-phosphate <=> D-Erythrose 4-phosphate + D-Fructose 6-phosphate. Sedoheptulose 7-phosphate + D-Glyceraldehyde 3-phosphate <=> D-Erythrose 4-phosphate + D-Fructose 6-phosphate (R08575, EC 2.2.1.2). Catalysed by transaldolase: VK67_01465.
D-Fructose 6-phosphate <=> D-Fructose 1,6-bisphosphate. D-Fructose 1,6-bisphosphate + H2O <=> D-Fructose 6-phosphate + Orthophosphate (R00762, EC 3.1.3.11). Catalysed by fructose-1,6-bisphosphatase I: VK67_11875.
2-Oxoadipate <=> Glutaryl-CoA. 2-Oxoadipate + CoA + NAD+ <=> Glutaryl-CoA + CO2 + NADH + H+ (R01933, EC 1.2.1.-). Catalysed by dihydrolipoyl dehydrogenase: VK67_07835; 2-oxoglutarate dehydrogenase E2 component (dihydrolipoamide succinyltransferase): VK67_06065.
Indole <=> L-Tryptophan. L-Serine + Indole <=> L-Tryptophan + H2O (R00674, EC 4.2.1.20). Catalysed by tryptophan synthase alpha chain: VK67_05585; tryptophan synthase beta chain: VK67_05580.
Prephenate <=> 3-(4-Hydroxyphenyl)pyruvate. Prephenate + NAD+ <=> 3-(4-Hydroxyphenyl)pyruvate + CO2 + NADH + H+ (R01728, EC 1.3.1.12). Catalysed by chorismate mutase / prephenate dehydrogenase: VK67_03645.
Isocitrate <=> Oxalosuccinate. Isocitrate + NADP+ <=> Oxalosuccinate + NADPH + H+ (R01899, EC 1.1.1.42). Catalysed by isocitrate dehydrogenase: VK67_07010.
Oxalosuccinate <=> 2-Oxoglutarate. Oxalosuccinate <=> 2-Oxoglutarate + CO2 (R00268, EC 1.1.1.42). Catalysed by isocitrate dehydrogenase: VK67_07010.
(S)-Malate <=> Fumarate. (S)-Malate <=> Fumarate + H2O (R01082, EC 4.2.1.2). Catalysed by fumarate hydratase, class II: fumC (VK67_00820).
alpha-D-Glucose 6-phosphate <=> beta-D-Glucose 6-phosphate (R02739, EC 5.1.3.15, 5.3.1.9). Catalysed by glucose-6-phosphate 1-epimerase: VK67_09285, VK67_11870; glucose-6-phosphate isomerase: VK67_03935.
beta-D-Glucose 6-phosphate <=> D-Glucono-1,5-lactone 6-phosphate. beta-D-Glucose 6-phosphate + NADP+ <=> D-Glucono-1,5-lactone 6-phosphate + NADPH + H+ (R02736, EC 1.1.1.363, 1.1.1.49). Catalysed by glucose-6-phosphate 1-dehydrogenase: VK67_02385.
D-Glucono-1,5-lactone 6-phosphate <=> 6-Phospho-D-gluconate. D-Glucono-1,5-lactone 6-phosphate + H2O <=> 6-Phospho-D-gluconate (R02035, EC 3.1.1.31). Catalysed by 6-phosphogluconolactonase: VK67_02390.
6-Phospho-D-gluconate <=> D-Ribulose 5-phosphate. 6-Phospho-D-gluconate + NADP+ <=> D-Ribulose 5-phosphate + CO2 + NADPH + H+ (R01528, EC 1.1.1.44). Catalysed by 6-phosphogluconate dehydrogenase: VK67_02405.
6-Phospho-D-gluconate <=> D-Ribulose 5-phosphate. 6-Phospho-D-gluconate + NAD+ <=> D-Ribulose 5-phosphate + CO2 + NADH + H+ (R10221, EC 1.1.1.343). Catalysed by 6-phosphogluconate dehydrogenase: VK67_02405.
beta-D-Glucose 6-phosphate <=> D-Glucono-1,5-lactone 6-phosphate. beta-D-Glucose 6-phosphate + NAD+ <=> D-Glucono-1,5-lactone 6-phosphate + NADH + H+ (R10907, EC 1.1.1.363). Catalysed by glucose-6-phosphate 1-dehydrogenase: VK67_02385.
alpha-D-Glucose 6-phosphate <=> beta-D-Fructose 6-phosphate (R02740, EC 5.3.1.9). Catalysed by glucose-6-phosphate isomerase: VK67_03935.
alpha-D-Glucose 6-phosphate <=> D-Fructose 6-phosphate (R13199, EC 5.3.1.9). Catalysed by glucose-6-phosphate isomerase: VK67_03935.
D-Glucono-1,5-lactone <=> D-Gluconic acid. D-Glucono-1,5-lactone + H2O <=> D-Gluconic acid (R01519, EC 3.1.1.17). Catalysed by gluconolactonase: VK67_00230.
D-Gluconic acid <=> 6-Phospho-D-gluconate. ATP + D-Gluconic acid <=> ADP + 6-Phospho-D-gluconate (R01737, EC 2.7.1.12). Catalysed by gluconokinase: idnK (VK67_12955).
D-Glucose 6-phosphate <=> D-Fructose 6-phosphate (R00771, EC 5.3.1.9). Catalysed by glucose-6-phosphate isomerase: VK67_03935.
1D-myo-Inositol 3-phosphate <=> myo-Inositol. 1D-myo-Inositol 3-phosphate + H2O <=> myo-Inositol + Orthophosphate (R01187, EC 3.1.3.25). Catalysed by myo-inositol-1(or 4)-monophosphatase: VK67_03185.
myo-Inositol <=> 2,4,6/3,5-Pentahydroxycyclohexanone. myo-Inositol + NAD+ <=> 2,4,6/3,5-Pentahydroxycyclohexanone + NADH + H+ (R01183, EC 1.1.1.18). Catalysed by myo-inositol 2-dehydrogenase / D-chiro-inositol 1-dehydrogenase: VK67_12885.
Starch <=> D-Glucose 1-phosphate. Starch + Orthophosphate <=> Amylose + D-Glucose 1-phosphate (R02111, EC 2.4.1.1). Catalysed by glycogen phosphorylase: VK67_03410, VK67_08585; 4-alpha-glucanotransferase: VK67_03405, VK67_10425.
Starch <=> Maltose + Dextrin. Starch <=> Dextrin + Maltose (R02112, EC 3.2.1.1). Catalysed by alpha-amylase: malS (VK67_03420).
Maltodextrin <=> Maltose. Maltodextrin + H2O <=> Maltose (R11262, EC 3.2.1.1). Catalysed by alpha-amylase: malS.
L-Homoserine <=> O-Succinyl-L-homoserine. Succinyl-CoA + L-Homoserine <=> CoA + O-Succinyl-L-homoserine (R01777, EC 2.3.1.46). Catalysed by homoserine O-acetyltransferase/O-succinyltransferase: VK67_05550.
O-Succinyl-L-homoserine <=> Succinate + L-Cystathionine. O-Succinyl-L-homoserine + L-Cysteine <=> L-Cystathionine + Succinate (R03260, EC 2.5.1.48). Catalysed by cystathionine gamma-synthase: VK67_07055.
Succinate <=> Succinyl-CoA. ATP + Succinate + CoA <=> ADP + Orthophosphate + Succinyl-CoA (R00405, EC 6.2.1.5). Catalysed by succinyl-CoA synthetase alpha subunit: VK67_06055; succinyl-CoA synthetase beta subunit: sucC (VK67_06060).
Succinate <=> Fumarate. Quinone + Succinate <=> Hydroquinone + Fumarate (R02164, EC 1.3.5.1). Catalysed by succinate dehydrogenase flavoprotein subunit: VK67_00740; succinate dehydrogenase iron-sulfur subunit: VK67_00745; succinate dehydrogenase subunit C: VK67_00750; succinate dehydrogenase subunit D: VK67_00755.
L-Threonine <=> 2-Oxobutanoate. L-Threonine <=> 2-Oxobutanoate + Ammonia (R00996, EC 4.3.1.19). Catalysed by threonine dehydratase: VK67_11655.
Penicillin <=> Penicilloic acid. Penicillin + H2O <=> Penicilloic acid (R06363, EC 3.5.2.6). Catalysed by beta-lactamase class A: VK67_13375.
Fe-coproporphyrin III <=> Coproporphyrin III. Fe-coproporphyrin III + 2 H+ <=> Coproporphyrin III + Fe2+ (R11329, EC 4.99.1.9). Catalysed by protoporphyrin/coproporphyrin ferrochelatase: hemH.
Aminofructose 6-phosphate <=> Iminoerythrose 4-phosphate. Aminofructose 6-phosphate + D-Ribose 5-phosphate <=> Iminoerythrose 4-phosphate + Sedoheptulose 7-phosphate (R06590, EC 2.2.1.1). Catalysed by transketolase: VK67_09660.
AMP <=> ADP. ATP + AMP <=> 2 ADP (R00127, EC 2.7.4.3). Catalysed by adenylate kinase: VK67_10630.
IMP <=> 1-(5'-Phosphoribosyl)-5-formamido-4-imidazolecarboxamide. IMP + H2O <=> 1-(5'-Phosphoribosyl)-5-formamido-4-imidazolecarboxamide (R01127, EC 3.5.4.10). Catalysed by phosphoribosylaminoimidazolecarboxamide formyltransferase / IMP cyclohydrolase: purH (VK67_09790).
IMP <=> Xanthosine 5'-phosphate. IMP + NAD+ + H2O <=> Xanthosine 5'-phosphate + NADH + H+ (R01130, EC 1.1.1.205). Catalysed by IMP dehydrogenase: VK67_06535.
Xanthosine 5'-phosphate <=> Xanthine. Xanthosine 5'-phosphate + Diphosphate <=> Xanthine + 5-Phospho-alpha-D-ribose 1-diphosphate (R02142, EC 2.4.2.22, 2.4.2.8). Catalysed by hypoxanthine phosphoribosyltransferase: VK67_07560; xanthine phosphoribosyltransferase: VK67_10255.
Xanthosine 5'-phosphate <=> Xanthosine. Xanthosine 5'-phosphate + H2O <=> Xanthosine + Orthophosphate (R02719, EC 3.1.3.5). Catalysed by 5'/3'-nucleotidase: surE (VK67_02070); 5'-nucleotidase / UDP-sugar diphosphatase: ushA (VK67_06800).
Xanthosine <=> Xanthine. Xanthosine + Orthophosphate <=> Xanthine + alpha-D-Ribose 1-phosphate (R02297, EC 2.4.2.1). Catalysed by purine-nucleoside phosphorylase: deoD (VK67_04075).
L-Asparagine <=> L-Aspartate. ATP + L-Aspartate + Ammonia <=> AMP + Diphosphate + L-Asparagine (R00483, EC 6.3.1.1). Catalysed by aspartate--ammonia ligase: VK67_00120.
L-Asparagine <=> L-Aspartate. L-Asparagine + H2O <=> L-Aspartate + Ammonia (R00485, EC 3.5.1.1). Catalysed by L-asparaginase: VK67_02825, VK67_07320.
N-Acetylornithine <=> L-Ornithine. N-Acetylornithine + H2O <=> Acetate + L-Ornithine (R00669, EC 3.5.1.16). Catalysed by acetylornithine deacetylase: VK67_02715.
Ethanol <=> Acetaldehyde. Ethanol + NADP+ <=> Acetaldehyde + NADPH + H+ (R00746, EC 1.1.1.2). Catalysed by alcohol dehydrogenase (NADP+): VK67_01630.
Ethanol <=> Acetaldehyde. Ethanol + NAD+ <=> Acetaldehyde + NADH + H+ (R00754, EC 1.1.1.1). Catalysed by acetaldehyde dehydrogenase / alcohol dehydrogenase: VK67_04250.
5-Phosphoribosylamine <=> 5-Phospho-alpha-D-ribose 1-diphosphate. 5-Phosphoribosylamine + Diphosphate + L-Glutamate <=> L-Glutamine + 5-Phospho-alpha-D-ribose 1-diphosphate + H2O (R01072, EC 2.4.2.14). Catalysed by amidophosphoribosyltransferase: VK67_08360.
L-Leucine <=> 4-Methyl-2-oxopentanoate. L-Leucine + 2-Oxoglutarate <=> 4-Methyl-2-oxopentanoate + L-Glutamate (R01090, EC 2.6.1.42). Catalysed by branched-chain amino acid aminotransferase: VK67_03670.
alpha-D-Glucose <=> beta-D-Glucose (R01602, EC 5.1.3.3). Catalysed by aldose 1-epimerase: VK67_10055.
N-Acetylornithine <=> N-Acetyl-L-glutamate 5-semialdehyde. N-Acetylornithine + 2-Oxoglutarate <=> N-Acetyl-L-glutamate 5-semialdehyde + L-Glutamate (R02283, EC 2.6.1.11). Catalysed by acetylornithine/N-succinyldiaminopimelate aminotransferase: VK67_04115.
5-Phosphoribosylamine <=> 5'-Phosphoribosylglycinamide. ATP + 5-Phosphoribosylamine + Glycine <=> ADP + Orthophosphate + 5'-Phosphoribosylglycinamide (R04144, EC 6.3.4.13). Catalysed by phosphoribosylamine---glycine ligase: VK67_10410.
5'-Phosphoribosylglycinamide <=> 5'-Phosphoribosyl-N-formylglycinamide. 10-Formyltetrahydrofolate + 5'-Phosphoribosylglycinamide <=> Tetrahydrofolate + 5'-Phosphoribosyl-N-formylglycinamide (R04325, EC 2.1.2.2). Catalysed by phosphoribosylglycinamide formyltransferase 1: purN (VK67_03235).
5'-Phosphoribosyl-N-formylglycinamide <=> 2-(Formamido)-N1-(5'-phosphoribosyl)acetamidine. ATP + 5'-Phosphoribosyl-N-formylglycinamide + L-Glutamine + H2O <=> ADP + Orthophosphate + 2-(Formamido)-N1-(5'-phosphoribosyl)acetamidine + L-Glutamate (R04463, EC 6.3.5.3). Catalysed by phosphoribosylformylglycinamidine synthase: VK67_13635.
2-(Formamido)-N1-(5'-phosphoribosyl)acetamidine <=> Aminoimidazole ribotide. ATP + 2-(Formamido)-N1-(5'-phosphoribosyl)acetamidine <=> ADP + Orthophosphate + Aminoimidazole ribotide (R04208, EC 6.3.3.1). Catalysed by phosphoribosylformylglycinamidine cyclo-ligase: VK67_03310.
Aminoimidazole ribotide <=> 5-Carboxyamino-1-(5-phospho-D-ribosyl)imidazole. ATP + Aminoimidazole ribotide + HCO3- <=> ADP + Orthophosphate + 5-Carboxyamino-1-(5-phospho-D-ribosyl)imidazole (R07404, EC 6.3.4.18). Catalysed by 5-(carboxyamino)imidazole ribonucleotide synthase: VK67_07325.
5-Carboxyamino-1-(5-phospho-D-ribosyl)imidazole <=> 1-(5-Phospho-D-ribosyl)-5-amino-4-imidazolecarboxylate (R07405, EC 5.4.99.18). Catalysed by 5-(carboxyamino)imidazole ribonucleotide mutase: purE (VK67_07315).
1-(5-Phospho-D-ribosyl)-5-amino-4-imidazolecarboxylate <=> 1-(5'-Phosphoribosyl)-5-amino-4-(N-succinocarboxamide)-imidazole. ATP + 1-(5-Phospho-D-ribosyl)-5-amino-4-imidazolecarboxylate + L-Aspartate <=> ADP + Orthophosphate + 1-(5'-Phosphoribosyl)-5-amino-4-(N-succinocarboxamide)-imidazole (R04591, EC 6.3.2.6). Catalysed by phosphoribosylaminoimidazole-succinocarboxamide synthase: VK67_11970.
1-(5'-Phosphoribosyl)-5-amino-4-(N-succinocarboxamide)-imidazole <=> 1-(5'-Phosphoribosyl)-5-amino-4-imidazolecarboxamide. 1-(5'-Phosphoribosyl)-5-amino-4-(N-succinocarboxamide)-imidazole <=> Fumarate + 1-(5'-Phosphoribosyl)-5-amino-4-imidazolecarboxamide (R04559, EC 4.3.2.2). Catalysed by adenylosuccinate lyase: VK67_05140.
1-(5'-Phosphoribosyl)-5-amino-4-imidazolecarboxamide <=> 1-(5'-Phosphoribosyl)-5-formamido-4-imidazolecarboxamide. 10-Formyltetrahydrofolate + 1-(5'-Phosphoribosyl)-5-amino-4-imidazolecarboxamide <=> Tetrahydrofolate + 1-(5'-Phosphoribosyl)-5-formamido-4-imidazolecarboxamide (R04560, EC 2.1.2.3). Catalysed by phosphoribosylaminoimidazolecarboxamide formyltransferase / IMP cyclohydrolase: purH.
5'-Phosphoribosylglycinamide <=> 5'-Phosphoribosyl-N-formylglycinamide. Formate + ATP + 5'-Phosphoribosylglycinamide <=> ADP + Orthophosphate + 5'-Phosphoribosyl-N-formylglycinamide (R06974, EC 6.3.1.21). Catalysed by phosphoribosylglycinamide formyltransferase 2: purT (VK67_09905).
2-Octaprenyl-6-methoxy-1,4-benzoquinone <=> 2-Octaprenyl-3-methyl-6-methoxy-1,4-benzoquinone. 2-Octaprenyl-6-methoxy-1,4-benzoquinone + S-Adenosyl-L-methionine <=> 2-Octaprenyl-3-methyl-6-methoxy-1,4-benzoquinone + S-Adenosyl-L-homocysteine (R04990). Catalysed by demethylmenaquinone methyltransferase / 2-methoxy-6-polyprenyl-1,4-benzoquinol methylase: ubiE.
2-Octaprenyl-3-methyl-5-hydroxy-6-methoxy-1,4-benzoquinone <=> Ubiquinone-8. 2-Octaprenyl-3-methyl-5-hydroxy-6-methoxy-1,4-benzoquinone + S-Adenosyl-L-methionine <=> Ubiquinone-8 + S-Adenosyl-L-homocysteine (R05614, EC 2.1.1.64). Catalysed by 2-polyprenyl-6-hydroxyphenyl methylase / 3-demethylubiquinone-9 3-methyltransferase: VK67_10185.
D-Fructose <=> D-Fructose 6-phosphate. ATP + D-Fructose <=> ADP + D-Fructose 6-phosphate (R00760, EC 2.7.1.4). Catalysed by fructokinase: VK67_11810.
Sucrose <=> D-Fructose. Sucrose + H2O <=> D-Fructose + D-Glucose (R00801, EC 3.2.1.26). Catalysed by beta-fructofuranosidase: VK67_11805.
Enzyme N6-(dihydrolipoyl)lysine + NAD+ <=> Enzyme N6-(lipoyl)lysine + NADH + H+ (R07618, EC 1.8.1.4). Catalysed by dihydrolipoyl dehydrogenase: VK67_07835.

Other genes on the map
VK67_03510: thiosulfate sulfurtransferase [K02439; EC 2.8.1.1]
VK67_11955: phosphate acyltransferase [K03621; EC 2.3.1.274]

The pathway described above: Biosynthesis of secondary metabolites - Mannheimia haemolytica 89010807N lktA-
KEGG pathway mhay01110

Modules complete in this genome
Valine/isoleucine biosynthesis, pyruvate => valine / 2-oxobutanoate => isoleucine (M00019)
Cysteine biosynthesis, serine => cysteine (M00021)
Shikimate pathway, phosphoenolpyruvate + erythrose-4P => chorismate (M00022)
Tryptophan biosynthesis, chorismate => tryptophan (M00023)
Histidine biosynthesis, PRPP => histidine (M00026)
Menaquinone biosynthesis, chorismate (+ polyprenyl-PP) => menaquinol (M00116)
Ubiquinone biosynthesis, prokaryotes, chorismate (+ polyprenyl-PP) => ubiquinol (M00117)
Threonine biosynthesis, aspartate => homoserine => threonine (M00018)
Heme biosynthesis, plants and bacteria, glutamate => heme (M00121)
Leucine biosynthesis, 2-oxoisovalerate => 2-oxoisocaproate (M00432)
